Glyoxylate and dicarboxylate metabolism in an organism or community that the file does not name
Subsystem of M_xanthus_model_V3_hdca (BondonMickael/M_xanthus-E_coli-Predation), a genome-scale metabolic model of an organism or community that the file does not name. It holds 7 reactions and 15 genes.
The model file names no subsystems; reactions are grouped by the subsystem or pathway that their identifiers have in BiGG, VMH, KEGG or MetaCyc, so a group may be only a fragment of its pathway.

reaction | equation | compartment | EC | gene rule | PMID
(3R)-3-Hydroxybutanoyl-CoA hydro-lyase | (R)-3-Hydroxybutanoyl-CoA <=> Crotonyl-CoA + H2O | cytosol | 4.2.1.55 | MXAN_3799 and MXAN_3757 | -
isocitrate glyoxylate-lyase (succinate-forming) [c] | Isocitrate <=> Glyoxalate + Succinate | cytosol | 4.1.3.1 | MXAN_6442 | -
aldehyde dehydrogenase (glyoxylate, NAD) | Glyoxalate + H2O + NAD <=> 2 H+ + NADH + Oxalate | cytosol | - | MXAN_0625 and MXAN_6986 and MXAN_2841 and MXAN_7391 and MXAN_5040 and MXAN_0626 and MXAN_2844 | -
hydrogen-peroxide:hydrogen-peroxide oxidoreductase | 2 H2O + O2 => 2 H2O2 | cytosol | 1.11.1.6, 1.11.1.21 | MXAN_6188 or MXAN_4389 | -
Formate:NAD+ oxidoreductase | Formate + NAD => CO2 + H+ + NADH | cytosol | 1.2.1.2, 1.17.1.9 | MXAN_4341 | -
2-Phosphoglycolate phosphohydrolase | 2-Phosphoglycolate + H2O => Glycolate + Phosphate | cytosol | 3.1.3.18 | MXAN_6112 and MXAN_6859 | -
glycolaldehyde:NAD+ oxidoreductase | Glycolaldehyde + H2O + NAD => Glycolate + 2 H+ + NADH | cytosol | 1.2.1.21 | - | -

Genes: MXAN_3799, MXAN_3757, MXAN_6442, MXAN_0625, MXAN_6986, MXAN_2841, MXAN_7391, MXAN_5040, MXAN_0626, MXAN_2844, MXAN_6188, MXAN_4389, MXAN_4341, MXAN_6112, MXAN_6859